No description (dengxiao01/model_contorl): Arginine and proline metabolism
Organism: Thermosynechococcus vestitus BP-1
12 reactions and 12 genes.
The model file names no subsystems; reactions are grouped by the subsystem or pathway that their identifiers have in BiGG, VMH, KEGG or MetaCyc, so a group may be only a fragment of its pathway.

reaction | equation | compartment | EC | gene rule | PMID
mnxr102137 | carbamoyl phosphate + L-ornithine <-> H(+) + L-citrulline + phosphate | generic compartment 1 | 2.1.3.3, 2.1.3.6 | argF;tll1106 | -
mnxr138060 | L-aspartate + ATP + L-citrulline <-> diphosphate + N-(L-Arginino)succinate + AMP | generic compartment 1 | 6.3.4.5 | argG;tlr0712 | -
mnxr138059 | H(+) + fumarate + L-arginine <-> N-(L-Arginino)succinate | generic compartment 1 | 4.3.2.1 | argH;tll0366 | -
mnxr188451 | S-methyl-5'-thioadenosine + phosphate <-> S-methyl-5-thio-alpha-D-ribose 1-phosphate + adenine | generic compartment 1 | 2.4.2.28 | mtnP;tlr1281 | -
mnxr188460 | S-methyl-5-thio-alpha-D-ribose 1-phosphate <-> S-methyl-5-thio-D-ribulose 1-phosphate | generic compartment 1 | 5.3.1.23 | mtnA;tll1061 | -
mnxr95530 | N-acetyl-L-glutamate 5-semialdehyde + NADP(+) + phosphate <-> N-acetyl-L-glutamyl 5-phosphate + H(+) + NADPH | generic compartment 1 | 1.2.1.38 | argC;tll2219 | -
mnxr95256 | N-acetyl-L-glutamyl 5-phosphate + ADP <-> ATP + N-acetyl-L-glutamate | generic compartment 1 | 2.7.2.8 | argB;tll1408 | -
mnxr190531 | acetyl-CoA + L-glutamate <-> H(+) + CoA + N-acetyl-L-glutamate | generic compartment 1 | 2.3.1.1, 2.3.1.183, 6.3.4.16 | argJ;tll1911 | -
mnxr95940 | CO2 + agmatine <-> H(+) + L-arginine | generic compartment 1 | 4.1.1.19 | speA;tll1807 | -
mnxr99896 | L-glutamate 5-semialdehyde + NADP(+) + phosphate <-> L-glutamyl 5-phosphate + H(+) + NADPH | generic compartment 1 | 1.2.1.41 | proA;tlr0764 | -
mnxr100277 | L-glutamyl 5-phosphate + ADP <-> ATP + L-glutamate | generic compartment 1 | 2.7.2.11 | proB;tll2118 | -
mnxr96485 | carbamoyl phosphate + 2 H(+) + 2 ADP + L-glutamate + phosphate <-> L-glutamine + 2 ATP + hydrogencarbonate + H2O | generic compartment 1 | 6.3.4.16, 6.3.5.5 | carA;tll0760 | -